Organism: Escherichia coli K-12 MG1655
Source: ECMDB

Reactions of these enzymes among the pathway's metabolites:
1. Dihydroxyacetone phosphate + Hydrogen Ion + NADPH => NADP + Glycerol 3-phosphate; enzyme: Glycerol-3-phosphate dehydrogenase [NAD(P)+] (gpsA)
2. DG(15:0/19:1(9Z)/0:0) + Hydrogen Ion + Cytidine triphosphate => CDP-DG(15:0/19:1(9Z)) + Pyrophosphate; enzyme: Phosphatidate cytidylyltransferase (cdsA)

Proteins:
1-acyl-sn-glycerol-3-phosphate acyltransferase (plsC, b3018, P26647); Acyl carrier protein (acpP, b1094, P0A6A8); Glycerol-3-phosphate acyltransferase (plsB, b4041, P0A7A7); Glycerol-3-phosphate dehydrogenase [NAD(P)+] (gpsA, b3608, P0A6S7); Phosphatidate cytidylyltransferase (cdsA, b0175, P0ABG1)

Metabolites:
CDP-DG(15:0/19:1(9Z)); Coenzyme A; Cytidine triphosphate; DG(15:0/19:1(9Z)/0:0); DG(19:1(9Z)/18:1(9Z)/0:0); Dihydroxyacetone phosphate; Glycerol 3-phosphate; Hydrogen ion; LPA(18:1(9Z)/0:0); NADP; NADPH; Octadecenoyl-CoA (N-C18:1CoA); Pyrophosphate; Stearoyl-CoA

Pathway: phospholipid biosynthesis CDP-DG(15:0/19:1(9Z)) (PW001813)